Path2Models BMID000000141898: Lysine biosynthesis
Organism: Rickettsia slovaca str. D-CWPP
11 reactions and 10 genes.
The model assigns no subsystems; reactions are grouped by the KEGG pathway of their KEGG reaction, so a group may be only a fragment of its pathway. Arrows are two-way because the pipeline did not curate directions.

1. ATP:L-aspartate 4-phosphotransferase, EC 2.7.2.4
   ATP + L-aspartate(1-) <-> 4-phosphonato-L-aspartic acid(2-) + ADP  (intracellular)
   Genes: MC3_06500

2. L-Aspartate-4-semialdehyde:NADP+ oxidoreductase (phosphorylating), EC 1.2.1.11
   H(+) + 4-phosphonato-L-aspartic acid(2-) + NADPH <-> L-aspartate 4-semialdehyde + NADP(+) + phosphate  (intracellular)
   Genes: MC3_02440

3. L-aspartate-4-semialdehyde hydro-lyase [adding pyruvate and cyclizing; (2S,4S)-4-hydroxy-2,3,4,5-tetrahydrodipicolinate-forming], EC 4.3.3.-, 4.3.3.7
   pyruvate + L-aspartate 4-semialdehyde <-> H(+) + H2O + (4S)-4-hydroxy-2,3,4,5-tetrahydro-(2S)-dipicolinate  (intracellular)
   Genes: MC3_03355

4. 2,3,4,5-Tetrahydrodipicolinate:NADP+ oxidoreductase, EC 1.3.1.26
   H(+) + NADPH + (S)-2,3-dihydrodipicolinate <-> (S)-2,3,4,5-tetrahydrodipicolinate(2-) + NADP(+)  (intracellular)
   Genes: MC3_01090

5. 2,3,4,5-Tetrahydrodipicolinate:NAD+ oxidoreductase, EC 1.3.1.26
   H(+) + NADH(2-) + (S)-2,3-dihydrodipicolinate <-> (S)-2,3,4,5-tetrahydrodipicolinate(2-) + NAD(+)  (intracellular)
   Genes: MC3_01090

6. Succinyl-CoA:2,3,4,5-tetrahydropyridine-2,6-dicarboxylate N-succinyltransferase, EC 2.3.1.117
   H2O + (S)-2,3,4,5-tetrahydrodipicolinate(2-) + succinyl-CoA(5-) <-> CoA + L-2-succinylamino-6-oxoheptanedioate(3-)  (intracellular)
   Genes: MC3_01410

7. UDP-N-acetylmuramoyl-L-alanyl-D-glutamyl-meso-2,6-diaminoheptanedioate:D-alanyl-D-alanine ligase(ADP-forming), EC 6.3.2.10, 6.3.2.15
   H(+) + UDP-N-acetylmuramoyl-L-alanyl-D-glutamyl-6-carboxy-L-lysyl-D-alanyl-D-alanine + ADP + phosphate <-> UDP-N-acetylmuramoyl-L-alanyl-D-gamma-glutamyl-meso-2,6-diaminoheptanedioate(4-) + ATP + D-alanyl-D-alanine  (intracellular)
   Genes: MC3_05075

8. UDP-N-acetylmuramoyl-L-alanyl-D-glutamate:(L)-meso-2,6-diaminoheptanedioate gamma-ligase (ADP-forming), EC 6.3.2.13
   H(+) + UDP-N-acetylmuramoyl-L-alanyl-D-gamma-glutamyl-meso-2,6-diaminoheptanedioate(4-) + ADP + phosphate <-> ATP + meso-2,6-diaminopimelic acid dizwitterion + UDP-N-acetylmuramoyl-L-alanyl-D-glutamate(4-)  (intracellular)
   Genes: MC3_05080

9. LL-2,6-Diaminoheptanedioate 2-epimerase, EC 5.1.1.7
   (2S,6S)-2,6-diaminopimelic acid dizwitterion <-> meso-2,6-diaminopimelic acid dizwitterion  (intracellular)
   Genes: MC3_03260

10. N-Succinyl-LL-2,6-diaminoheptanedioate amidohydrolase, EC 3.5.1.18
   succinate(2-) + (2S,6S)-2,6-diaminopimelic acid dizwitterion <-> N-(3-carboxylatopropionyl)-LL-2,6-diaminopimelate(2-) + H2O  (intracellular)
   Genes: MC3_07480

11. 2-Hydroxybutane-1,2,4-tricarboxylate hydro-lyase, EC 4.2.1.114, 4.2.1.36, 4.2.1.79
   H2O + but-1-ene-1,2,4-tricarboxylate <-> (2R)-homocitrate  (intracellular)
   Genes: MC3_06830

Genes: MC3_06500, MC3_02440, MC3_05075, MC3_03355, MC3_01090, MC3_01410, MC3_07480, MC3_03260, MC3_05080, MC3_06830